272944.4 (emmamglass/ProbioticsAndWomensHealth): Glycolysis / Gluconeogenesis
Organism: Rickettsia conorii str. Malish 7
6 reactions and 7 genes.
The model file names no subsystems; reactions are grouped by the subsystem or pathway that their identifiers have in BiGG, VMH, KEGG or MetaCyc, so a group may be only a fragment of its pathway.
Identifiers like rco:RC0764 are KEGG genes, often of other species, which seem to stand in for this genome's matching genes.

1. DIHYDLIPACETRANS-RXN (rxn38077_c), EC 2.3.1.12
   Dihydrolipoamide + Acetyl-CoA ⇌ S-Acetyldihydrolipoamide + CoA  (cytosol)
   Genes: rco:RC0764

2. 2-(alpha-Hydroxyethyl)thiamine diphosphate:lipoamide (rxn34254_c), EC 1.2.4.1
   Lipoamide + 2-Hydroxyethyl-ThPP ⇌ TPP + S-Acetyldihydrolipoamide  (cytosol)
   Genes: rco:RC0348 or rco:RC0347

3. pyruvate dehydrogenase E1 component alpha subunit (rxn31361_c), EC 1.2.4.1, 2.2.1.6, 4.1.1.1
   Pyruvate + TPP + H+ → 2-Hydroxyethyl-ThPP + CO2  (cytosol)
   Genes: rco:RC0348 or rco:RC0347

4. Enzyme N6-(Dihydrolipoyl)Lysine:Nad+ Oxidoreductase; Dihydrolipoyl Dehydrogenase (rxn31329_c), EC 1.8.1.4
   Dihydrolipoamide-E + NAD ⇌ Enzyme N6-(lipoyl)lysine + NADH + H+  (cytosol)
   Genes: rco:RC0693 or rco:RC1239

5. Ethanol:Cytochrome C Oxidoreductase (rxn03517_c), EC 1.1.2.8
   Ethanol + Pyrroloquinoline-quinone → Acetaldehyde + PQQH2  (cytosol)
   Genes: ptx:ABW99_14000

6. Phosphoglucomutase (rxn33867_c), EC 5.4.2.2, 5.4.2.5
   Glucose-1-phosphate ⇌ D-glucose-6-phosphate  (cytosol)
   Genes: scou:SCORR_v1c07590

Genes: rco:RC0764, rco:RC0693, rco:RC1239, rco:RC0348, rco:RC0347, ptx:ABW99_14000, scou:SCORR_v1c07590